Cardiolipin Biosynthesis CL(14:0/14:0/18:1(9Z)/20:1(11Z)) (SMP0096248, PW097271)

Organism: Drosophila melanogaster
Category: Metabolite Pathway / Metabolic

Description
Cardiolipin (CL) is an important component of the inner mitochondrial membrane where it constitutes about 20% of the total lipid composition. It is essential for the optimal function of numerous enzymes that are involved in mitochondrial energy metabolism (Wikipedia). Cardiolipin biosynthesis occurs mainly in the mitochondria, but there also exists an alternative synthesis route for CDP-diacylglycerol that takes place in the endoplasmic reticulum. This second route may supplement this pathway. All membrane-localized enzymes are coloured dark green in the image. First, dihydroxyacetone phosphate (or glycerone phosphate) from glycolysis is used by the cytosolic enzyme glycerol-3-phosphate dehydrogenase [NAD(+)] to synthesize sn-glycerol 3-phosphate. Second, the mitochondrial outer membrane enzyme glycerol-3-phosphate acyltransferase esterifies an acyl-group to the sn-1 position of sn-glycerol 3-phosphate to form 1-acyl-sn-glycerol 3-phosphate (lysophosphatidic acid or LPA). Third, the enzyme 1-acyl-sn-glycerol-3-phosphate acyltransferase converts LPA into phosphatidic acid (PA or 1,2-diacyl-sn-glycerol 3-phosphate) by esterifying an acyl-group to the sn-2 position of the glycerol backbone. PA is then transferred to the inner mitochondrial membrane to continue cardiolipin synthesis. Fourth, magnesium-dependent phosphatidate cytidylyltransferase catalyzes the conversion of PA into CDP-diacylglycerol. Fifth, CDP-diacylglycerol--glycerol-3-phosphate 3-phosphatidyltransferase synthesizes phosphatidylglycerophosphate (PGP). Sixth, phosphatidylglycerophosphatase and protein-tyrosine phosphatase dephosphorylates PGP to form phosphatidylglycerol (PG). Last, cardiolipin synthase catalyzes the synthesis of cardiolipin by transferring a phosphatidyl group from a second CDP-diacylglycerol to PG. It requires a divalent metal cation cofactor.

Steps
1. NADH + Dihydroxyacetone phosphate + Hydrogen Ion => NAD + Glycerol 3-phosphate; catalyst: Glycerol-3-phosphate dehydrogenase [NAD(+)], cytoplasmic (Gpdh)
2. Tetradecanoyl-CoA + Glycerol 3-phosphate => Coenzyme A + LPA(14:0/0:0); catalyst: BcDNA.GH07066 (mino)
3. LPA(14:0/0:0) + Tetradecanoyl-CoA => Coenzyme A + PA(14:0/14:0); catalyst: 1-acyl-sn-glycerol-3-phosphate acyltransferase (Agpat1)
4. Transport: PA(14:0/14:0) [Mitochondrial Outer Membrane] => PA(14:0/14:0) [Mitochondrial Inner Membrane]
5. PA(14:0/14:0) + Cytidine triphosphate => CDP-DG(14:0/14:0) + Pyrophosphate; catalyst: Phosphatidate cytidylyltransferase (CdsA-RA); EC 2.7.7.41
6. CDP-DG(14:0/14:0) + Glycerol 3-phosphate => Cytidine monophosphate + PGP(14:0/14:0); catalyst: CDP-diacylglycerol--glycerol-3-phosphate 3-phosphatidyltransferase (PL D); EC 2.7.8.5
7. Water + PGP(14:0/14:0) => PG(14:0/14:0) + Phosphate; catalyst: Phosphatidylglycerophosphatase and protein-tyrosine phosphatase 1 (PTPMT1)
8. CDP-DG(18:1(9Z)/20:1(11Z)) + PG(14:0/14:0) => Cytidine monophosphate + CL(14:0/14:0/18:1(9Z)/20:1(11Z)); catalyst: Probable cardiolipin synthase (CMP-forming) (CLS)

Linked pathways
Glycolysis via Dihydroxyacetone phosphate

Proteins
Phosphatidate cytidylyltransferase (CdsA-RA, B6IDT4); BcDNA.GH07066 (mino, Q9Y137); 1-acyl-sn-glycerol-3-phosphate acyltransferase (Agpat1, Q9VYJ4); Glycerol-3-phosphate dehydrogenase [NAD(+)], cytoplasmic (Gpdh, Q9VML0); CDP-diacylglycerol--glycerol-3-phosphate 3-phosphatidyltransferase (PL D, Q9VE36); Phosphatidylglycerophosphatase and protein-tyrosine phosphatase 1 (PTPMT1, Q9VCI6); Probable cardiolipin synthase (CMP-forming) (CLS, Q9VBN4)

Metabolites
CDP-DG(14:0/14:0); CDP-DG(18:1(9Z)/20:1(11Z)); CL(14:0/14:0/18:1(9Z)/20:1(11Z)); Coenzyme A; Cytidine monophosphate; Cytidine triphosphate; Dihydroxyacetone phosphate; Glycerol 3-phosphate; Hydrogen Ion; LPA(14:0/0:0); NAD; NADH; PA(14:0/14:0); PG(14:0/14:0); PGP(14:0/14:0); Phosphate; Pyrophosphate; Tetradecanoyl-CoA; Water

References
PMID 21676256, PMID 22409430, PMID 21985965, PMID 10731132, PMID 12537568, PMID 12537572